Cardiolipin Biosynthesis CL(i-12:0/i-20:0/a-15:0/i-17:0)[rac] (SMP0478783)

Organism: Homo sapiens
Category: Metabolite Pathway / Metabolic

Description:
Cardiolipin (CL) is an important component of the inner mitochondrial membrane where it constitutes about 20% of the total lipid composition. It is essential for the optimal function of numerous enzymes that are involved in mitochondrial energy metabolism (Wikipedia). Cardiolipin biosynthesis occurs mainly in the mitochondria, but there also exists an alternative synthesis route for CDP-diacylglycerol that takes place in the endoplasmic reticulum. This second route may supplement this pathway. All membrane-localized enzymes are coloured dark green in the image. First, dihydroxyacetone phosphate (or glycerone phosphate) from glycolysis is used by the cytosolic enzyme glycerol-3-phosphate dehydrogenase [NAD(+)] to synthesize sn-glycerol 3-phosphate. Second, the mitochondrial outer membrane enzyme glycerol-3-phosphate acyltransferase esterifies an acyl-group to the sn-1 position of sn-glycerol 3-phosphate to form 1-acyl-sn-glycerol 3-phosphate (lysophosphatidic acid or LPA). Third, the enzyme 1-acyl-sn-glycerol-3-phosphate acyltransferase converts LPA into phosphatidic acid (PA or 1,2-diacyl-sn-glycerol 3-phosphate) by esterifying an acyl-group to the sn-2 position of the glycerol backbone. PA is then transferred to the inner mitochondrial membrane to continue cardiolipin synthesis. Fourth, magnesium-dependent phosphatidate cytidylyltransferase catalyzes the conversion of PA into CDP-diacylglycerol. Fifth, CDP-diacylglycerol--glycerol-3-phosphate 3-phosphatidyltransferase synthesizes phosphatidylglycerophosphate (PGP). Sixth, phosphatidylglycerophosphatase and protein-tyrosine phosphatase dephosphorylates PGP to form phosphatidylglycerol (PG). Last, cardiolipin synthase catalyzes the synthesis of cardiolipin by transferring a phosphatidyl group from a second CDP-diacylglycerol to PG. It requires a divalent metal cation cofactor.

Proteins:
Glycerol-3-phosphate dehydrogenase [NAD(+)], cytoplasmic (GPD1, P21695); 1-Acyl-sn-glycerol-3-phosphate acyltransferase epsilon (AGPAT5, Q9NUQ2); Phosphatidate cytidylyltransferase 2 (CDS2, O95674); CDP-diacylglycerol--glycerol-3-phosphate 3-phosphatidyltransferase, mitochondrial (PGS1, Q32NB8); Phosphatidylglycerophosphatase and protein-tyrosine phosphatase 1 (PTPMT1, Q8WUK0); Cardiolipin synthase (CRLS1, Q9UJA2); Glycerol-3-phosphate acyltransferase

Genes in the diagram:
GPAM

Metabolites:
CDP-DG(a-15:0/i-17:0); CDP-DG(i-12:0/i-20:0); Coenzyme A; Cytidine monophosphate; Cytidine triphosphate; Dihydroxyacetone phosphate; Glycerol 3-phosphate; Hydrogen Ion; Isododecanoyl-CoA; Isoeicosanoyl-CoA; LysoPA(i-12:0/0:0); NAD; NADH; PA(i-12:0/i-20:0); PG(16:0/16:0); PGP(i-12:0/i-20:0); Phosphate; Pyrophosphate; Water

Reactions among these elements:
1. Dihydroxyacetone phosphate + NADH => Glycerol 3-phosphate + NAD; catalyst: Glycerol-3-phosphate dehydrogenase [NAD(+)], cytoplasmic (GPD1)
2. Isododecanoyl-CoA + Glycerol 3-phosphate => Coenzyme A + LysoPA(i-12:0/0:0); catalyst: Glycerol-3-phosphate acyltransferase (GPAM)
3. LysoPA(i-12:0/0:0) + Isoeicosanoyl-CoA => PA(i-12:0/i-20:0) + Coenzyme A; catalyst: 1-Acyl-sn-glycerol-3-phosphate acyltransferase epsilon (AGPAT5)
4. Cytidine triphosphate + PA(i-12:0/i-20:0) => Pyrophosphate + CDP-DG(i-12:0/i-20:0); catalyst: Phosphatidate cytidylyltransferase 2 (CDS2)
5. CDP-DG(i-12:0/i-20:0) + Glycerol 3-phosphate => PGP(i-12:0/i-20:0) + Cytidine monophosphate; catalyst: CDP-diacylglycerol--glycerol-3-phosphate 3-phosphatidyltransferase, mitochondrial (PGS1)

References:
PMID 16678169, PMID 21173190, PMID 22409430, PMID 24549054, PMID 7772607, PMID 14702039, PMID 17974005